One subsystem of Path2Models BMID000000140632, a genome-scale metabolic model of Prochlorococcus marinus (strain AS9601): 4 reactions and 3 genes.
The model assigns no subsystems; reactions are grouped by the KEGG pathway of their KEGG reaction, so a group may be only a fragment of its pathway. Arrows are two-way because the pipeline did not curate directions.

- 3,4-dihydroxyphenylethyleneglycol + NAD(+) <=> H(+) + NADH(2-) + 3,4-dihydroxymandelaldehyde in the intracellular. 3,4-dihydroxyphenylethyleneglycol:NAD+ oxidoreductase (EC 1.1.1.1), encoded by A9601_14521.
- 2-oxoglutarate + L-tyrosine zwitterion <=> 3-(4-hydroxyphenyl)pyruvate + L-glutamate in the intracellular. L-tyrosine:2-oxoglutarate aminotransferase (EC 2.6.1.1, 2.6.1.5, 2.6.1.57, 2.6.1.9), encoded by A9601_07291 or A9601_02041.
- H(+) + H2O + dioxygen + L-tyrosine zwitterion <=> H(+) + NH4(+) + 3-(4-hydroxyphenyl)pyruvate + hydrogen peroxide in the intracellular. L-Tyrosine:oxygen oxidoreductase (deaminating) (EC 1.4.3.2), encoded by A9601_02041 or A9601_07291.
- pyruvate + L-tyrosine zwitterion <=> 3-(4-hydroxyphenyl)pyruvate + L-alanine zwitterion in the intracellular. L-tyrosine:pyruvate aminotransferase (EC 2.6.1.58), encoded by A9601_02041 or A9601_07291.

Subsystem: Tyrosine metabolism